BOFsensitivity_Pt (jdtibochab/sensitivityAnalysis): Urea cycle
Organism: Phaeodactylum tricornutum CCAP 1055/1
6 reactions and 6 genes.

1. Argininosuccinate synthase (ARGSS), EC 6.3.4.5
   ATP + L-Aspartate + L-Citrulline → H+ + Diphosphate + AMP + N(omega)-(L-Arginino)succinate  (cytosol)
   Genes: PHATRDRAFT_21116

2. Argininosuccinate lyase (ARGSL), EC 4.3.2.1
   N(omega)-(L-Arginino)succinate → L-Arginine + Fumarate  (cytosol)
   Genes: PHATRDRAFT_34526

3. Arginase (ARGN), EC 3.5.3.1
   H2O + L-Arginine → Ornithine + Urea  (cytosol)
   Genes: PHATRDRAFT_38509

4. Carbamoyl phosphate synthase (ammonia) (CPS_m), EC 6.3.4.16
   H2O + 2 ATP + Ammonium + CO2 → 3 H+ + Phosphate + 2 ADP + Carbamoyl phosphate  (mitochondrion)
   Genes: PHATRDRAFT_24195

5. Ornithine carbamoyltransferase, irreversible (OCBTm), EC 2.1.3.3
   Ornithine + Carbamoyl phosphate ⇌ H+ + Phosphate + L-Citrulline  (mitochondrion)
   Genes: PHATRDRAFT_30514

6. Carbamoyl-phosphate synthase (glutamine-hydrolysing) (CBPS), EC 6.3.5.5
   H2O + 2 ATP + L-Glutamine + Bicarbonate → 2 H+ + Phosphate + 2 ADP + L-Glutamate + Carbamoyl phosphate  (cytosol)
   Genes: CPS-II [Phatr3_EG01947]